Cardiolipin Biosynthesis CL(13:0/18:0/19:0/i-19:0) (SMP0269873)

Organism: Mus musculus
Category: Metabolite Pathway / Metabolic

Summary:
Cardiolipin (CL) is an important component of the inner mitochondrial membrane where it constitutes about 20% of the total lipid composition. It is essential for the optimal function of numerous enzymes that are involved in mitochondrial energy metabolism (Wikipedia). Cardiolipin biosynthesis occurs mainly in the mitochondria, but there also exists an alternative synthesis route for CDP-diacylglycerol that takes place in the endoplasmic reticulum. This second route may supplement this pathway. All membrane-localized enzymes are coloured dark green in the image. First, dihydroxyacetone phosphate (or glycerone phosphate) from glycolysis is used by the cytosolic enzyme glycerol-3-phosphate dehydrogenase [NAD(+)] to synthesize sn-glycerol 3-phosphate. Second, the mitochondrial outer membrane enzyme glycerol-3-phosphate acyltransferase esterifies an acyl-group to the sn-1 position of sn-glycerol 3-phosphate to form 1-acyl-sn-glycerol 3-phosphate (lysophosphatidic acid or LPA). Third, the enzyme 1-acyl-sn-glycerol-3-phosphate acyltransferase converts LPA into phosphatidic acid (PA or 1,2-diacyl-sn-glycerol 3-phosphate) by esterifying an acyl-group to the sn-2 position of the glycerol backbone. PA is then transferred to the inner mitochondrial membrane to continue cardiolipin synthesis. Fourth, magnesium-dependent phosphatidate cytidylyltransferase catalyzes the conversion of PA into CDP-diacylglycerol. Fifth, CDP-diacylglycerol--glycerol-3-phosphate 3-phosphatidyltransferase synthesizes phosphatidylglycerophosphate (PGP). Sixth, phosphatidylglycerophosphatase and protein-tyrosine phosphatase dephosphorylates PGP to form phosphatidylglycerol (PG). Last, cardiolipin synthase catalyzes the synthesis of cardiolipin by transferring a phosphatidyl group from a second CDP-diacylglycerol to PG. It requires a divalent metal cation cofactor.

References:
PMID 3027100, PMID 3755721, PMID 3015943, PMID 1721057, PMID 16682971, PMID 16141072